GCA_030284685.1 (dienerlab/2026_strain_course): L-glutamate degradation II
Organism: an organism or community that the file does not name
8 reactions and 4 genes.

1. L-Aspartate:2-oxoglutarate aminotransferase, EC 2.6.1.1, 2.6.1.57, 2.6.1.27
   2-Oxoglutarate + L-Aspartate <-> L-Glutamate + Oxaloacetate  (cytosol)
   Genes: JASUZV010000001_1_57 or JASUZV010000017_1_5
   KEGG R00355; MetaNetX MNXR96079

2. L-Phenylalanine:2-oxoglutarate aminotransferase, EC 2.6.1.1, 2.6.1.57, 2.6.1.27
   2-Oxoglutarate + L-Phenylalanine <-> L-Glutamate + Phenylpyruvate  (cytosol)
   Genes: JASUZV010000001_1_57 or JASUZV010000017_1_5
   MetaNetX MNXR102631

3. L-Tyrosine:2-oxoglutarate aminotransferase, EC 2.6.1.1, 2.6.1.57, 2.6.1.27
   2-Oxoglutarate + L-Tyrosine <-> L-Glutamate + p-hydroxyphenylpyruvate  (cytosol)
   Genes: JASUZV010000001_1_57 or JASUZV010000017_1_5
   KEGG R00734; MetaNetX MNXR105000

4. L-Cysteine:2-oxoglutarate aminotransferase, EC 2.6.1.1, 2.6.1.57, 2.6.1.27
   2-Oxoglutarate + L-Cysteine <-> L-Glutamate + Mercaptopyruvate  (cytosol)
   Genes: JASUZV010000001_1_57 or JASUZV010000017_1_5
   KEGG R00895, R00896; MetaNetX MNXR96990

5. L-Cysteate:2-oxoglutarate aminotransferase, EC 2.6.1.1, 2.6.1.57, 2.6.1.27
   2-Oxoglutarate + L-Cysteate <-> L-Glutamate + 3-Sulfopyruvate  (cytosol)
   Genes: JASUZV010000001_1_57 or JASUZV010000017_1_5
   KEGG R02433; MetaNetX MNXR95161

6. 3-Sulfino-L-alanine:2-oxoglutarate aminotransferase, EC 2.6.1.1, 2.6.1.57, 2.6.1.27
   2-Oxoglutarate + 3-Sulfinoalanine <-> L-Glutamate + 3-Sulfinopyruvate  (cytosol)
   Genes: JASUZV010000001_1_57 or JASUZV010000017_1_5
   KEGG R02619; MetaNetX MNXR107620

7. L-erythro-4-Hydroxyglutamate:2-oxoglutarate aminotransferase, EC 2.6.1.1, 2.6.1.57, 2.6.1.27
   2-Oxoglutarate + (2S,4R)-2-amino-4-hydroxypentanedioate <-> L-Glutamate + (2R)-2-hydroxy-4-oxopentanedioate  (cytosol)
   Genes: JASUZV010000001_1_57 or JASUZV010000017_1_5

8. L-Aspartate ammonia-lyase, EC 3.5.1.38, 3.5.1.2
   L-Aspartate -> NH3 + Fumarate  (cytosol)
   Genes: JASUZV010000001_1_273 and JASUZV010000005_1_12
   KEGG R00490; MetaNetX MNXR96099

Genes: JASUZV010000001_1_57, JASUZV010000017_1_5, JASUZV010000001_1_273, JASUZV010000005_1_12